R_intestinalis (behzadk/ParaGEM): Alternate Carbon Metabolism
Organism: an organism or community that the file does not name
76 reactions and 74 genes.
The model file names no subsystems; reactions are grouped by the subsystem or pathway that their identifiers have in BiGG, VMH, KEGG or MetaCyc, so a group may be only a fragment of its pathway.

1. 5-dehydro-D-gluconate reductase (5DGLCNR), EC 1.1.1.69
   5-Dehydro-D-gluconate + H+ + NADPH <=> D-Gluconate + NADP+  (cytosol)
   Genes: EEV02158_1

2. Alcohol dehydrogenase (butanol) (ALCD4), EC 1.1.1, 1.1.1.-
   NAD+ + Butanol <=> Butanal + H+ + NADH  (cytosol)

3. Butyraldehyde:ferredoxin oxidoreductase (BUTAFDOR)
   Butanal + H2O + Ferredoxin (oxidized form 4:2) <=> Butyrate (n-C4:0) + 3 H+ + Ferredoxin (reduced form 4:2)  (cytosol)

4. 3-methyl-2-oxopentanoate dehydrogenase (ferredoxin) (VOR3b)
   (S)-3-Methyl-2-oxopentanoate + CoA + Ferredoxin (oxidized form 4:2) <=> CO2 + H+ + 2-Methylbutanoyl-CoA + Ferredoxin (reduced form 4:2)  (cytosol)

5. Altronate hydrolase (ALTRH), EC 4.2.1.7
   D-Altronate => 2-Dehydro-3-deoxy-D-gluconate + H2O  (cytosol)
   Genes: EEV02157_1

6. 2-dehydro-3-deoxygluconokinase (DDGLK), EC 2.7.1.45
   2-Dehydro-3-deoxy-D-gluconate + ATP => 2-Dehydro-3-deoxy-D-gluconate 6-phosphate + ADP + H+  (cytosol)
   Genes: EEV02386_1

7. N-acetyl-D-mannosamine kinase (AMANK), EC 2.7.1.60
   N-Acetyl-D-mannosamine + ATP => N-Acetyl-D-mannosamine 6-phosphate + ADP + H+  (cytosol)
   Genes: EEV03022_1

8. N-acetylmannosamine 6-phosphate epimerase (AMANAPEr), EC 5.1.3.9
   N-Acetyl-D-mannosamine 6-phosphate <=> N-Acetyl-D-glucosamine 6-phosphate  (cytosol)

9. N-acetylglucosamine-6-phosphate deacetylase (AGDC), EC 3.5.1.25
   N-Acetyl-D-glucosamine 6-phosphate + H2O => Acetate + D-Glucosamine 6-phosphate  (cytosol)
   Genes: EEV00811_1

10. Glucosamine-6-phosphate deaminase (G6PDA), EC 3.5.99.6
   D-Glucosamine 6-phosphate + H2O => D-Fructose 6-phosphate + Ammonium  (cytosol)
   Genes: EEV00812_1

11. D-fructose 6-phosphate phosphatase (F6PP)
   D-Fructose 6-phosphate + H2O => D-Fructose + Phosphate  (cytosol)
   Genes: EEV01134_1

12. Hexokinase (D-fructose:ATP) (HEX7), EC 2.7.1.4
   ATP + D-Fructose => ADP + D-Fructose 6-phosphate + H+  (cytosol)
   Genes: EEV01597_1

13. Mannose-6-phosphate isomerase (MAN6PI), EC 5.3.1.8
   D-Mannose 6-phosphate <=> D-Fructose 6-phosphate  (cytosol)
   Genes: EEV01539_1 or EEV02612_1

14. L-fucose isomerase (ARABDI), EC 5.3.1.3
   D Arabinose <=> D-Ribulose  (cytosol)
   Genes: EEU99879_1

15. L-arabinose isomerase (ARAI), EC 5.3.1.4
   L-Arabinose <=> L-Ribulose  (cytosol)
   Genes: EEV00087_1

16. L-ribulokinase (L-ribulose) (RBK_L1), EC 2.7.1.16
   ATP + L-Ribulose => ADP + H+ + L-Ribulose 5-phosphate  (cytosol)
   Genes: EEV00072_1

17. L-ribulose-phosphate 4-epimerase (RBP4E), EC 5.1.3.4
   L-Ribulose 5-phosphate <=> D-Xylulose 5-phosphate  (cytosol)
   Genes: EEV00092_1

18. 3,5-cyclic-nucleotide phosphodiesterase (CDGUNPD)
   H2O + Cyclic diguanosine monophosphate => H+ + 5-Phosphoguanylyl(3->5)guanosine  (cytosol)
   Genes: EEU99026_1 or EEU99783_1 or EEU99996_1 or EEV00458_1 or EEV01007_1 or EEV01352_1 or EEV01865_1 or EEV02542_1 or EEV02608_1 or EEV02676_1

19. Deoxyribokinase (DRBK), EC 2.7.1.15
   ATP + Deoxyribose => 2-Deoxy-D-ribose 5-phosphate + ADP + H+  (cytosol)
   Genes: EEV01476_1

20. Deoxyribose-phosphate aldolase (DRPA), EC 4.1.2.4
   2-Deoxy-D-ribose 5-phosphate => Acetaldehyde + Glyceraldehyde 3-phosphate  (cytosol)

21. Tagatose-bisphosphate aldolase (TGBPA), EC 4.1.2.40
   D-Tagatose 1,6-biphosphate <=> Dihydroxyacetone phosphate + Glyceraldehyde 3-phosphate  (cytosol)

22. Glycerol-3-phosphate dehydrogenase (NADP) (G3PD2), EC 1.1.1.94
   Glycerol 3-phosphate + NADP+ <=> Dihydroxyacetone phosphate + H+ + NADPH  (cytosol)
   Genes: EEU99124_1

23. Phosphopentomutase 2 (deoxyribose) (PPM2), EC 5.4.2.7
   2-Deoxy-D-ribose 1-phosphate <=> 2-Deoxy-D-ribose 5-phosphate  (cytosol)
   Genes: EEV00581_1

24. Fructose-1-phosphate kinase (FRUK), EC 2.7.1.56
   ATP + D-Fructose 1-phosphate => ADP + D-Fructose 1,6-bisphosphate + H+  (cytosol)
   Genes: EEV02859_1

25. A-galactosidase (melibiose) (GALS3), EC 3.2.1.22
   H2O + Melibiose => D-Galactose + D-Glucose  (cytosol)
   Genes: EEU99701_1 or EEV01923_1 or EEV02235_1 or EEV02558_1

26. Galactokinase (GALKr), EC 2.7.1.6
   ATP + D-Galactose <=> ADP + Alpha-D-Galactose 1-phosphate + H+  (cytosol)
   Genes: EEU99928_1

27. Glucuronate isomerase (D-glucuronate) (GUI1), EC 5.3.1.12
   D-Glucuronate <=> D-Fructuronate  (cytosol)
   Genes: EEV02154_1

28. Mannonate oxidoreductase (MANAO), EC 1.1.1.57
   D-Mannonate + NAD+ <=> D-Fructuronate + H+ + NADH  (cytosol)
   Genes: EEV01742_1

29. Glucuronate isomerase (D-galacturonate) (GUI2), EC 5.3.1.12
   D-Galacturonate <=> D-Tagaturonate  (cytosol)
   Genes: EEV02154_1

30. Tagaturonate reductase (TAGURr), EC 1.1.1.58
   D-Altronate + NAD+ <=> H+ + NADH + D-Tagaturonate  (cytosol)
   Genes: EEV02156_1

31. Ketoinositol reductase (INOSR)
   Myo-Inositol + NADP+ <=> H+ + NADPH + 2-Inosose  (cytosol)
   Genes: EEV00422_1

32. B-galactosidase (LACZ), EC 3.2.1.23
   H2O + Lactose => D-Galactose + D-Glucose  (cytosol)
   Genes: EEU99402_1 or EEU99898_1 or EEU99931_1 or EEV00507_1 or EEV00849_1 or EEV02417_1

33. B-galactosidase (LACZpp), EC 3.2.1.23
   H2O + Lactose => D-Galactose + D-Glucose  (periplasm)
   Genes: EEV00849_1

34. Lacaldehyde reductase (S-propane-1,2-diol forming) (LCARS), EC 1.1.1.77
   H+ + L-Lactaldehyde + NADH <=> (S)-Propane-1,2-diol + NAD+  (cytosol)
   Genes: EEV00074_1

35. 2-O-alpha-mannosyl-6-phosphate-D-glycerate hydrolase (MANPGH), EC 3.2.1.170
   H2O + 2(alpha-D-Mannosyl-6-phosphate)-D-glycerate => (R)-Glycerate + D-Mannose 6-phosphate  (cytosol)
   Genes: EEV01418_1

36. Tartronate semialdehyde reductase (TRSARr), EC 1.1.1.60
   2-Hydroxy-3-oxopropanoate + H+ + NADH <=> (R)-Glycerate + NAD+  (cytosol)

37. Mannose 6-phosphate phosphatase (MN6PP)
   H2O + D-Mannose 6-phosphate => D-Mannose + Phosphate  (cytosol)
   Genes: EEV01134_1

38. Hexokinase (D-mannose:ATP) (HEX4), EC 2.7.1.7
   ATP + D-Mannose => ADP + H+ + D-Mannose 6-phosphate  (cytosol)

39. Phosphomannomutase (PMANM), EC 5.4.2.8
   D-Mannose 1-phosphate <=> D-Mannose 6-phosphate  (cytosol)
   Genes: EEV02559_1

40. Methylisocitrate lyase (MCITL2), EC 4.1.3.30
   Methylisocitrate <=> Pyruvate + Succinate  (cytosol)

41. 3-oxoacid CoA-transferase (Succinyl-CoA: 3-methylbutanoate) (OCOAT2r)
   Succinyl-CoA + 3-Methylbutanoic acid <=> Succinate + Isovaleryl-CoA  (cytosol)
   Genes: EEV00989_1

42. Propanoyl-CoA: succinate CoA-transferase (PPCSCT), EC 2.8.3.1
   Propanoyl-CoA + Succinate => Propionate (n-C3:0) + Succinyl-CoA  (cytosol)
   Genes: EEV00989_1

43. Acetate-CoA ligase (ADP-forming) (ACCOAL), EC 6.2.1.13
   ATP + CoA + Propionate (n-C3:0) => ADP + Phosphate + Propanoyl-CoA  (cytosol)

44. 2-methylcitrate synthase (MCITS), EC 2.3.3.5
   H2O + Oxaloacetate + Propanoyl-CoA => 2-Methylcitrate + CoA + H+  (cytosol)
   Genes: EEU99717_1 or EEV02094_1

45. Phosphate acetyltransferase (PTA2), EC 2.3.1.8
   Phosphate + Propanoyl-CoA => CoA + Propanoyl phosphate  (cytosol)
   Genes: EEU99504_1

46. Propionate kinase (PPAKr), EC 2.7.2.15
   ADP + Propanoyl phosphate <=> ATP + Propionate (n-C3:0)  (cytosol)
   Genes: EEU99652_1

47. Methylmalonyl-CoA decarboxylase (MMCD), EC 4.1.1.9
   H+ + (S)-Methylmalonyl-CoA => CO2 + Propanoyl-CoA  (cytosol)

48. D-mannonate hydrolyase (MNNH), EC 4.2.1.8
   D-Mannonate => 2-Dehydro-3-deoxy-D-gluconate + H2O  (cytosol)
   Genes: EEV01459_1 or EEV01741_1

49. Phosphofructokinase (PFK_2), EC 2.7.1.56
   ATP + D-Tagatose 6-phosphate => ADP + H+ + D-Tagatose 1,6-biphosphate  (cytosol)
   Genes: EEU99494_1 or EEV02641_1

50. Phosphopentomutase (PPM), EC 5.4.2, 5.4.2.2, 5.4.2.7
   Alpha-D-Ribose 1-phosphate <=> Alpha-D-Ribose 5-phosphate  (cytosol)
   Genes: EEV00581_1

51. Ribose 5-phosphate phosphatase (R5PP)
   H2O + Alpha-D-Ribose 5-phosphate => Phosphate + D-Ribose  (cytosol)
   Genes: EEV01134_1

52. Ribokinase (RBK), EC 2.7.1.15
   ATP + D-Ribose => ADP + H+ + Alpha-D-Ribose 5-phosphate  (cytosol)
   Genes: EEV01476_1

53. Sucrose hydrolyzing enzyme (SUCR), EC 3.2.1.48
   H2O + Sucrose => D-Fructose + D-Glucose  (cytosol)
   Genes: EEV01593_1 or EEV02644_1

54. L(+)-tartrate dehydratase (TARTD), EC 4.2.1.32
   L-tartrate => H2O + Oxaloacetate  (cytosol)
   Genes: EEV01603_1 and EEV01659_1

55. UDPglucose 4-epimerase (UDPG4E), EC 5.1.3.2
   UDPglucose <=> UDPgalactose  (cytosol)
   Genes: EEU99258_1 or EEV00765_1 or EEV00774_1 or EEV01485_1

56. Xylose isomerase (XYLI1), EC 5.3.1.5
   D-Xylose <=> D-Xylulose  (cytosol)

57. Xylulokinase (XYLK), EC 2.7.1.17
   ATP + D-Xylulose => ADP + H+ + D-Xylulose 5-phosphate  (cytosol)
   Genes: EEV00062_1

58. L-xylulokinase (XYLK2), EC 2.7.1.53
   ATP + L-Xylulose => ADP + H+ + L-Xylulose 5-phosphate  (cytosol)

59. L-xylulose 5-phosphate 3-epimerase (X5PL3E), EC 5.1.3.22
   L-Xylulose 5-phosphate => L-Ribulose 5-phosphate  (cytosol)
   Genes: EEV00092_1

60. Amylomaltase (maltotriose) (AMALT1), EC 2.4.1.25
   Maltose + Maltotriose => D-Glucose + Maltotetraose  (cytosol)
   Genes: EEV02007_1

61. Amylomaltase (maltotetraose) (AMALT2), EC 2.4.1.25
   Maltose + Maltotetraose => D-Glucose + Maltopentaose  (cytosol)
   Genes: EEV02007_1

62. Amylomaltase (maltopentaose) (AMALT3), EC 2.4.1.25
   Maltose + Maltopentaose => D-Glucose + Maltohexaose  (cytosol)
   Genes: EEV02007_1

63. Amylomaltase (maltohexaose) (AMALT4), EC 2.4.1.25
   Maltose + Maltohexaose => D-Glucose + Maltoheptaose  (cytosol)
   Genes: EEV02007_1

64. Maltodextrin glucosidase (maltoheptaose) (MLTG5), EC 3.2.1.20
   H2O + Maltoheptaose => D-Glucose + Maltohexaose  (cytosol)
   Genes: EEU99350_1 or EEU99701_1 or EEV01655_1 or EEV01923_1 or EEV02262_1 or EEV02644_1

65. Maltodextrin glucosidase (maltohexaose) (MLTG4), EC 3.2.1.20
   H2O + Maltohexaose => D-Glucose + Maltopentaose  (cytosol)
   Genes: EEU99350_1 or EEU99701_1 or EEV01655_1 or EEV01923_1 or EEV02262_1 or EEV02644_1

66. Maltodextrin glucosidase (maltopentaose) (MLTG3), EC 3.2.1.74
   H2O + Maltopentaose => D-Glucose + Maltotetraose  (cytosol)
   Genes: EEU99350_1 or EEU99701_1 or EEV01655_1 or EEV01923_1 or EEV02262_1 or EEV02644_1

67. Maltodextrin glucosidase (maltotetraose) (MLTG2)
   H2O + Maltotetraose => D-Glucose + Maltotriose  (cytosol)
   Genes: EEU99350_1 or EEU99701_1 or EEV01655_1 or EEV01923_1 or EEV02262_1 or EEV02644_1

68. Maltodextrin glucosidase (maltotriose) (MLTG1), EC 3.2.1.20
   H2O + Maltotriose => D-Glucose + Maltose  (cytosol)
   Genes: EEU99350_1 or EEU99701_1 or EEV01655_1 or EEV01923_1 or EEV02262_1 or EEV02644_1

69. Maltodextrin phosphorylase (maltopentaose) (MLTP1), EC 2.4.1.1
   Maltopentaose + Phosphate <=> D-Glucose 1-phosphate + Maltotetraose  (cytosol)
   Genes: EEV02393_1

70. Maltodextrin phosphorylase (maltohexaose) (MLTP2), EC 2.4.1.1
   Maltohexaose + Phosphate <=> D-Glucose 1-phosphate + Maltopentaose  (cytosol)
   Genes: EEV02393_1

71. Maltodextrin phosphorylase (maltoheptaose) (MLTP3), EC 2.4.1.1
   Maltoheptaose + Phosphate <=> D-Glucose 1-phosphate + Maltohexaose  (cytosol)
   Genes: EEV02393_1

72. Phosphoglucomutase (PGMT), EC 5.4.2.5
   D-Glucose 1-phosphate <=> D-Glucose 6-phosphate  (cytosol)
   Genes: EEV00078_1 or EEV01312_1

73. Alpha,alpha-trehalose-phosphate synthase (UDP-forming) (TRE6PS), EC 2.4.1.15
   D-Glucose 6-phosphate + UDPglucose => H+ + Alpha,alpha'-Trehalose 6-phosphate + UDP  (cytosol)

74. Trehalose-6-phosphate hydrolase (TRE6PH), EC 3.2.1.93
   H2O + Alpha,alpha'-Trehalose 6-phosphate => D-Glucose 6-phosphate + D-Glucose  (cytosol)
   Genes: EEU99282_1 or EEV01595_1

75. Glycerol-3-phosphatase (G3PT), EC 3.1.3.21
   Glycerol 3-phosphate + H2O => Glycerol + Phosphate  (cytosol)
   Genes: EEV01134_1

76. Glycerol kinase (GLYK), EC 2.7.1.30
   ATP + Glycerol => ADP + Glycerol 3-phosphate + H+  (cytosol)
   Genes: EEV01066_1